One subsystem of Generated from BioCyc Pathway/Genome Database (SystemsBioinformatics/pub-data), a genome-scale metabolic model of Pseudomonas putida KT2440: 3 reactions and 3 genes.

1. Succinyl-CoA:2,3,4,5-tetrahydropyridine-2,6-dicarboxylate, EC 2.3.1.117
   (S)-2,3,4,5-tetrahydrodipicolinate + succinyl-CoA + H2O -> N-succinyl-2-amino-6-ketopimelate + coenzyme A  (CCO-CYTOSOL)
   Genes: PP_1530
   Note: BIOCYC: TETHYDPICSUCC-RXN

2. N-Succinyl-L-2,6-diaminoheptanedioate:2-ocoglytarate, EC 2.6.1.17
   N-succinyl-2-amino-6-ketopimelate + L-glutamate -> N-succinyl-L,L-2,6-diaminopimelate + 2-oxoglutarate  (CCO-CYTOSOL)
   Genes: PP_1588
   Note: BIOCYC: SUCCINYLDIAMINOPIMTRANS-RXN

3. N-Succinyl-LL-2,6-diaminoheptanedioate amidohydrolase, EC 3.5.1.18
   N-succinyl-L,L-2,6-diaminopimelate + H2O -> L,L-diaminopimelate + succinate  (CCO-CYTOSOL)
   Genes: PP_1525
   Note: BIOCYC: SUCCDIAMINOPIMDESUCC-RXN

Subsystem: L-lysine biosynthesis I